One subsystem of ModelinRefCondition_acmana (SystemsBioinformatics/cbmpy), a genome-scale metabolic model of an organism or community that the file does not name: 3 reactions.
The model file names no subsystems; reactions are grouped by the subsystem or pathway that their identifiers have in BiGG, VMH, KEGG or MetaCyc, so a group may be only a fragment of its pathway.

1. 2C-methyl-D-erythritol 2,4 cyclodiphosphate dehydratase
   Nicotinamide adenine dinucleotide phosphate - reduced + 2-C-methyl-D-erythritol 2,4-cyclodiphosphate => H2O + Nicotinamide adenine dinucleotide phosphate + 1-hydroxy-2-methyl-2-(E)-butenyl 4-diphosphate  (cytosol)

2. 1-hydroxy-2-methyl-2-(E)-butenyl 4-diphosphate reductase (ipdp), EC 1.17.1.2
   H+ + Nicotinamide adenine dinucleotide phosphate - reduced + 1-hydroxy-2-methyl-2-(E)-butenyl 4-diphosphate => H2O + Nicotinamide adenine dinucleotide phosphate + Isopentenyl diphosphate  (cytosol)

3. 1-hydroxy-2-methyl-2-(E)-butenyl 4-diphosphate reductase (dmpp), EC 1.17.1.2
   H+ + Nicotinamide adenine dinucleotide phosphate - reduced + 1-hydroxy-2-methyl-2-(E)-butenyl 4-diphosphate => H2O + Nicotinamide adenine dinucleotide phosphate + Dimethylallyl diphosphate  (cytosol)

Subsystem: Terpenoid backbone biosynthesis